Cardiolipin Biosynthesis CL(i-14:0/i-14:0/a-25:0/a-21:0) (SMP0062386, PW063338)

Organism: Homo sapiens
Category: Disease

Summary:
Cardiolipin (CL) is an important component of the inner mitochondrial membrane where it constitutes about 20% of the total lipid composition. It is essential for the optimal function of numerous enzymes that are involved in mitochondrial energy metabolism. (Wikipedia) Cardiolipin biosynthesis occurs mainly in the mitochondria, but there also exists an alternative synthesis route for CDP-diacylglycerol that takes place in the endoplasmic reticulum. This second route may supplement this pathway. All membrane-localized enzymes are coloured dark green in the image. First, dihydroxyacetone phosphate (or glycerone phosphate) from glycolysis is used by the cytosolic enzyme glycerol-3-phosphate dehydrogenase [NAD(+)] to synthesize sn-glycerol 3-phosphate. Second, the mitochondrial outer membrane enzyme glycerol-3-phosphate acyltransferase esterifies an acyl-group to the sn-1 position of sn-glycerol 3-phosphate to form 1-acyl-sn-glycerol 3-phosphate (lysophosphatidic acid or LPA). Third, the enzyme 1-acyl-sn-glycerol-3-phosphate acyltransferase converts LPA into phosphatidic acid (PA or 1,2-diacyl-sn-glycerol 3-phosphate) by esterifying an acyl-group to the sn-2 position of the glycerol backbone. PA is then transferred to the inner mitochondrial membrane to continue cardiolipin synthesis. Fourth, magnesium-dependent phosphatidate cytidylyltransferase catalyzes the conversion of PA into CDP-diacylglycerol. Fifth, CDP-diacylglycerol--glycerol-3-phosphate 3-phosphatidyltransferase synthesizes phosphatidylglycerophosphate (PGP). Sixth, phosphatidylglycerophosphatase and protein-tyrosine phosphatase dephosphorylates PGP to form phosphatidylglycerol (PG). Last, cardiolipin synthase catalyzes the synthesis of cardiolipin by transferring a phosphatidyl group from a second CDP-diacylglycerol to PG. It requires a divalent metal cation cofactor. Newly synthesized cardiolipins undergo remodeling, a process carried out by the enzyme tafazzin. A mutated tafazzin gene disrupts this post-synthetic remodeling and causes Barth syndrome (BTHS), an X-linked human disease (PMID: 16973164). BTHS patients seem to lack acyl specificity and consequently, many potential cardiolipin species can exist (PMID: 16226238).

Steps:
1. NADH + Dihydroxyacetone phosphate + Hydrogen Ion => NAD + Glycerol 3-phosphate; enzyme: Glycerol-3-phosphate dehydrogenase [NAD(+)], cytoplasmic (GPD1)
2. Isotetradecanoyl-CoA + Glycerol 3-phosphate => Coenzyme A + LPA(i-14:0/0:0); enzyme: Glycerol-3-phosphate acyltransferase 1, mitochondrial (GPAM)
3. LPA(i-14:0/0:0) + Isotetradecanoyl-CoA => Coenzyme A + PA(i-14:0/i-14:0); enzyme: 1-acyl-sn-glycerol-3-phosphate acyltransferase epsilon (AGPAT5)
4. PA(i-14:0/i-14:0) + Cytidine triphosphate => CDP-DG(i-14:0/i-14:0) + Pyrophosphate; enzyme: Phosphatidate cytidylyltransferase 2 (CDS2); EC 2.7.7.41
5. CDP-DG(i-14:0/i-14:0) + Glycerol 3-phosphate => Cytidine monophosphate + PGP(i-14:0/i-14:0); enzyme: CDP-diacylglycerol--glycerol-3-phosphate 3-phosphatidyltransferase, mitochondrial (PGS1); EC 2.7.8.5
6. PGP(i-14:0/i-14:0) + Water => PG(i-14:0/i-14:0) + Phosphate; enzyme: Phosphatidylglycerophosphatase and protein-tyrosine phosphatase 1 (PTPMT1)
7. PG(i-14:0/i-14:0) + CDP-DG(a-25:0/a-21:0) => Cytidine monophosphate + CL(i-14:0/i-14:0/a-25:0/a-21:0); enzyme: Cardiolipin synthase (CRLS1)

Linked pathways:
Glycolysis via Dihydroxyacetone phosphate

Proteins:
Phosphatidate cytidylyltransferase 2 (CDS2, O95674); Cardiolipin synthase (CRLS1, Q9UJA2); CDP-diacylglycerol--glycerol-3-phosphate 3-phosphatidyltransferase, mitochondrial (PGS1, Q32NB8); Glycerol-3-phosphate acyltransferase 1, mitochondrial (GPAM, Q9HCL2); Glycerol-3-phosphate dehydrogenase [NAD(+)], cytoplasmic (GPD1, P21695); Phosphatidylglycerophosphatase and protein-tyrosine phosphatase 1 (PTPMT1, Q8WUK0); 1-acyl-sn-glycerol-3-phosphate acyltransferase epsilon (AGPAT5, Q9NUQ2)

Metabolites:
CDP-DG(a-25:0/a-21:0); CDP-DG(i-14:0/i-14:0); CL(i-14:0/i-14:0/a-25:0/a-21:0); Coenzyme A; Cytidine monophosphate; Cytidine triphosphate; Dihydroxyacetone phosphate; Glycerol 3-phosphate; Hydrogen Ion; Isotetradecanoyl-CoA; LPA(i-14:0/0:0); NAD; NADH; PA(i-14:0/i-14:0); PG(i-14:0/i-14:0); PGP(i-14:0/i-14:0); Phosphate; Pyrophosphate; Water

References:
PMID 16678169, PMID 21173190, PMID 22409430, PMID 18238778, PMID 16460752, PMID 24549054, PMID 7772607, PMID 14702039, PMID 17974005